One subsystem of Burkholderia xenovorans LB400 SEED model (ModelSEED/ProjectNotebooks), a genome-scale metabolic model of Paraburkholderia xenovorans LB400: 27 reactions and 20 genes.

reaction | equation | compartment | EC | gene rule | PMID
AMP phosphoribohydrolase | H2O + AMP ⇌ ribose-5-phosphate + Adenine | cytosol | 3.2.2.4 | peg.387 | -
Adenosine ribohydrolase | H2O + Adenosine ⇌ D-Ribose + Adenine | cytosol | 3.2.2.1 | peg.8433 | -
Inosine ribohydrolase | H2O + Inosine ⇌ D-Ribose + HYXN | cytosol | 3.2.2.1 | peg.8433 | -
Guanosine ribohydrolase | H2O + Guanosine ⇌ D-Ribose + Guanine | cytosol | 3.2.2.1 | peg.8433 | -
Xanthosine ribohydrolase | H2O + Xanthosine ⇌ D-Ribose + XAN | cytosol | 3.2.2.1 | peg.8433 | -
GMP:pyrophosphate phosphoribosyltransferase | PRPP + Guanine → PPi + GMP | cytosol | 2.4.2.7 | peg.510 | -
Guanosine 5'-monophosphate phosphohydrolase | H2O + GMP → Phosphate + H+ + Guanosine | cytosol | 3.1.3.5 | peg.7358 | -
Guanine aminohydrolase | H2O + H+ + Guanine → NH3 + XAN | cytosol | 3.5.4.3 | (peg.4922) or (peg.6268) | -
IMP:pyrophosphate phosphoribosyltransferase | PRPP + HYXN → PPi + IMP | cytosol | 2.4.2.8 | peg.510 | -
IMP:NAD+ oxidoreductase | H2O + NAD + IMP ⇌ NADH + H+ + XMP | cytosol | 1.1.1.205 | (peg.3081) or (peg.5445) or (peg.5787) | -
Xanthosine-5'-phosphate:L-glutamine amido-ligase (AMP-forming) | H2O + ATP + L-Glutamine + XMP → PPi + AMP + L-Glutamate + H+ + GMP | cytosol | 6.3.5.2 | peg.5442 | -
Xanthosine 5'-phosphate phosphohydrolase | H2O + XMP → Phosphate + H+ + Xanthosine | cytosol | 3.1.3.5 | peg.7358 | -
IMP:L-aspartate ligase (GDP-forming) | GTP + L-Aspartate + IMP → Phosphate + GDP + 2 H+ + Adenylosuccinate | cytosol | 6.3.4.4 | peg.5545 | -
N6-(1,2-Dicarboxyethyl)AMP AMP-lyase | Adenylosuccinate ⇌ AMP + Fumarate | cytosol | 4.3.2.2 | (peg.2070) or (peg.3776) or (peg.5276) | -
Inosine 5'-monophosphate phosphohydrolase | H2O + IMP → Phosphate + H+ + Inosine | cytosol | 3.1.3.5 | peg.7358 | -
AMP:pyrophosphate phosphoribosyltransferase | PRPP + Adenine → PPi + AMP | cytosol | 2.4.2.7 | peg.7295 | -
ATP:AMP phosphotransferase | ATP + AMP ⇌ 2 ADP | cytosol | 2.7.4.3 | peg.5098 | -
dGTP triphosphohydrolase | H2O + dGTP ⇌ H+ + Deoxyguanosine + Triphosphate | cytosol | 3.1.5.1 | peg.664 | -
ATP:deoxyguanosine 5'-phosphotransferase | ATP + Deoxyguanosine ⇌ ADP + dGMP | cytosol | 2.7.1.113 | peg.7463 | -
2'-Deoxyguanosine 5'-monophosphate phosphohydrolase | H2O + dGMP → Phosphate + H+ + Deoxyguanosine | cytosol | 3.1.3.5 | peg.7358 | -
Adenosine 5'-monophosphate phosphohydrolase | H2O + AMP → Phosphate + H+ + Adenosine | cytosol | 3.1.3.5 | peg.7358 | -
Adenosine aminohydrolase | H2O + H+ + Adenosine → NH3 + Inosine | cytosol | 3.5.4.4 | peg.4921 | -
ATP:nucleoside-diphosphate phosphatransferase | ATP + GDP ⇌ ADP + GTP | cytosol | 2.7.4.6 | peg.5561 | -
Deoxyadenosine aminohydrolase | H2O + H+ + Deoxyadenosine → NH3 + Deoxyinosine | cytosol | 3.5.4.4 | peg.4921 | -
ATP:deoxyadenosine 5'-phosphotransferase | ATP + Deoxyadenosine ⇌ ADP + dAMP | cytosol | 2.7.1.76 | peg.7463 | -
ATP:AMP phosphotransferase | ATP + dAMP ⇌ ADP + dADP | cytosol | 2.7.4.3 | peg.5098 | -
2'-Deoxyadenosine 5'-monophosphate phosphohydrolase | H2O + dAMP → Phosphate + H+ + Deoxyadenosine | cytosol | 3.1.3.5 | peg.7358 | -

Genes: peg.8433, peg.7463, peg.5442, peg.2070, peg.3776, peg.5276, peg.4921, peg.3081, peg.5445, peg.5787, peg.387, peg.5098, peg.510, peg.7295, peg.5545, peg.7358, peg.4922, peg.6268, peg.664, peg.5561

Subsystem: Purine conversions